Nitrotoluene degradation in Blautia sp. CAG:237 (metagenomic species pangenome msp_0189)
Subsystem of Gut microbiome atlas model msp_0189, a genome-scale metabolic model of Blautia sp. CAG:237 (metagenomic species pangenome msp_0189). It holds 3 reactions.
The model file names no subsystems; reactions are grouped by the subsystem or pathway that their identifiers have in BiGG, VMH, KEGG or MetaCyc, so a group may be only a fragment of its pathway.

1. rxn07804, EC 1.-.-.-
   2 NADPH + 2 H+ + Trinitrotoluene => H2O + 2 NADP + 4-Hydroxylamino-2,6-dinitrotoluene  (cytosol)

2. rxn07807, EC 1.-.-.-
   2 NADH + 2 H+ + Trinitrotoluene => H2O + 2 NAD + 4-Hydroxylamino-2,6-dinitrotoluene  (cytosol)

3. rxn07832, EC 1.-.-.-
   2 NADH + 2 H+ + Trinitrotoluene <=> H2O + 2 NAD + 2-Hydroxylamino-4,6-dinitrotoluene  (cytosol)